AGORA 1.03 Staphylococcus pettenkoferi VCU012: CoA synthesis
Organism: Staphylococcus pettenkoferi VCU012
11 reactions and 11 genes.

reaction | equation | compartment | EC | gene rule | PMID
acyl-carrier protein synthase | apoprotein + CoA → acyl carrier protein + H+ + adenosine 3,5-bismonophosphate(4-) | cytosol | 2.7.8.7 | g.28242.CDS.932 | -
2 dehydropantoate formaldehyde lyase 3 methyl 2 oxobutanoate forming | 2-Dehydropantoate ⇌ 3-methyl-2-oxobutanoate + formaldehyde | cytosol | - | g.28242.CDS.1133 | -
3-methyl-2-oxobutanoate hydroxymethyltransferase | 3-methyl-2-oxobutanoate + H2O + 5,10-Methylenetetrahydrofolate → 2-Dehydropantoate + 5,6,7,8-Tetrahydrofolate | cytosol | 2.1.2.11 | 904314.5.peg.1801 | -
2 dehydropantoate 2 reductase | 2-Dehydropantoate + H+ + NADPH ⇌ NADP+ + (R)-Pantoate | cytosol | - | 904314.5.peg.1800 or 904314.5.peg.557 | -
pantothenate synthase | beta-alanine + ATP + (R)-Pantoate → AMP + H+ + (R)-Pantothenate + Diphosphate | cytosol | 6.3.2.1 | 904314.5.peg.1802 | -
Pantothenate Kinase | ATP + (R)-Pantothenate → D-4-Phosphopantothenate + ADP + H+ | cytosol | 2.7.1.33 | 904314.5.peg.756 | -
Phosphopantothenate-Cysteine Ligase | D-4-Phosphopantothenate + ATP + L-cysteine → N-((R)-4-Phosphopantothenoyl)-L-cysteine + AMP + H+ + Diphosphate | cytosol | 6.3.2, 6.3.2.5 | 904314.5.peg.1937 | -
Phosphopantothenoylcysteine Decarboxylase | N-((R)-4-Phosphopantothenoyl)-L-cysteine + H+ → CO2 + Pantetheine 4-phosphate | cytosol | 4.1.1.36 | 904314.5.peg.1937 | -
Phosphopantetheine Adenylyltransferase (Ec 2.7.7.3) | ATP + H+ + Pantetheine 4-phosphate → Dephospho-CoA + Diphosphate | cytosol | - | 904314.5.peg.1992 | -
Dephospho Coenzyme A Kinase | ATP + Dephospho-CoA → ADP + CoA + H+ | cytosol | 2.7.1.24 | 904314.5.peg.58 | -
(R)-4-Phosphopantothenate:L-Cysteine Ligase Ec:6.3.2.5 | D-4-Phosphopantothenate + CTP + L-cysteine → N-((R)-4-Phosphopantothenoyl)-L-cysteine + CMP + H+ + Diphosphate | cytosol | - | g.28242.CDS.1059 | -

Genes: g.28242.CDS.1133, g.28242.CDS.932, 904314.5.peg.58, 904314.5.peg.1800, 904314.5.peg.557, 904314.5.peg.1801, 904314.5.peg.1802, 904314.5.peg.756, 904314.5.peg.1937, 904314.5.peg.1992, g.28242.CDS.1059